Path2Models BMID000000142820: Taurine and hypotaurine metabolism
Organism: Thalassolituus oleivorans MIL-1
5 reactions and 10 genes.
The model assigns no subsystems; reactions are grouped by the KEGG pathway of their KEGG reaction, so a group may be only a fragment of its pathway. Arrows are two-way because the pipeline did not curate directions.

1. L-Alanine:NAD+ oxidoreductase (deaminating) (MNXR621_i), EC 1.4.1.1
   H2O + L-alanine zwitterion + NAD(+) <-> H(+) + NADH(2-) + NH4(+) + pyruvate  (intracellular)
   Genes: ald or TOL_RS09410

2. L-glutamate:NAD+ oxidoreductase (deaminating) (MNXR32818_i), EC 1.4.1.2, 1.4.1.3, 1.4.1.4
   H2O + NAD(+) + L-glutamate <-> H(+) + NADH(2-) + NH4(+) + 2-oxoglutarate  (intracellular)
   Genes: TOL_RS05765 or TOL_RS10880 or TOL_RS15600 or gltB

3. acetyl-CoA:phosphate acetyltransferase (MNXR4502_i), EC 2.3.1.8
   CoA + acetyl phosphate(2-) <-> acetyl-CoA(4-) + phosphate  (intracellular)
   Genes: pta or TOL_RS07345

4. (5-L-glutamyl)-peptide:taurine 5-glutamyltransferase (MNXR59275_i), EC 2.3.2.2
   taurine + (5-L-Glutamyl)-peptide <-> a peptide + 5-Glutamyl-taurine  (intracellular)
   Genes: ggt

5. ATP:acetate phosphotransferase (MNXR390_i), EC 2.7.2.1, 2.7.2.15
   acetyl phosphate(2-) + ADP <-> acetate + ATP  (intracellular)
   Genes: TOL_RS05100

Genes: ald, TOL_RS09410, TOL_RS05765, TOL_RS10880, TOL_RS15600, gltB, pta, TOL_RS07345, ggt, TOL_RS05100